One subsystem of iECD_1391 (hscotthinton/COBRA-Matlab_Metabolic_Modeling_Course), a genome-scale metabolic model of an organism or community that the file does not name: 20 reactions and 15 genes.

reaction | equation | compartment | EC | gene rule | PMID
Octadecenoate transport via proton symport | H+ [periplasm] + octadecenoate (n-C18:1) [periplasm] → octadecenoate (n-C18:1) [cytoplasm] + H+ [cytoplasm] | several | - | ECBD_1311 | -
betaine (glycine betaine) transport in/out via proton symport | H+ [periplasm] + Glycine betaine [periplasm] ⇌ Glycine betaine [cytoplasm] + H+ [cytoplasm] | several | - | ECBD_3920 | -
Hexadecanoate transport via proton symport | H+ [periplasm] + Hexadecanoate (n-C16:0) [periplasm] → Hexadecanoate (n-C16:0) [cytoplasm] + H+ [cytoplasm] | several | - | ECBD_1316 | -
1-deoxy-d-xyluose transport | 1-deoxy-D-xylulose [extracellular] ⇌ 1-deoxy-D-xylulose [periplasm] | several | - | ECBD_3378 or ECBD_2247 or ompC | -
Chitobiose transport via PTS | Phosphoenolpyruvate [cytoplasm] + Chitobiose [periplasm] → Pyruvate [cytoplasm] + chitobiose-6-phosphate [cytoplasm] | several | - | ECBD_1909 and ECBD_1907 and ECBD_1908 and ECBD_1266 and ECBD_1265 | - Closed in the default model.
Nicotinamide riboside transport | N-Ribosylnicotinamide [periplasm] → N-Ribosylnicotinamide [cytoplasm] | several | - | ECBD_2916 | -
Octadecanoate transport via proton symport | H+ [periplasm] + octadecanoate (n-C18:0) [periplasm] → octadecanoate (n-C18:0) [cytoplasm] + H+ [cytoplasm] | several | - | ECBD_1311 | -
L-gulonate transport | L-gulonate [extracellular] ⇌ L-gulonate [periplasm] | several | - | ECBD_3378 or ECBD_2247 or ompC | -
Tetradecanoate transport via proton symport | H+ [periplasm] + tetradecanoate (n-C14:0) [periplasm] → tetradecanoate (n-C14:0) [cytoplasm] + H+ [cytoplasm] | several | - | ECBD_1309 | -
Dodecanoate transport via proton symport | H+ [periplasm] + Dodecanoate (n-C12:0) [periplasm] → Dodecanoate (n-C12:0) [cytoplasm] + H+ [cytoplasm] | several | - | ECBD_1309 | -
myo-inositol transport | H+ [periplasm] + myo-Inositol [periplasm] → myo-Inositol [cytoplasm] + H+ [cytoplasm] | several | - | - | -
inositol transport in via proton symport | H+ [extracellular] + myo-Inositol [extracellular] ⇌ myo-Inositol [cytoplasm] + H+ [cytoplasm] | several | - | - | -
tricarballylate transport into periplasm | tricarballylate [extracellular] → tricarballylate [periplasm] | several | - | - | -
L-leucine transport in via sodium symport | Sodium [periplasm] + L-Leucine [periplasm] ⇌ L-Leucine [cytoplasm] + Sodium [cytoplasm] | several | - | ECBD_3260 | -
4-hydroxy-L-threonine transport | 4-Hydroxy-L-threonine [extracellular] ⇌ 4-Hydroxy-L-threonine [periplasm] | several | - | ECBD_3378 or ECBD_2247 or ompC | -
S-methylmethionine permease (periplasm) | H+ [periplasm] + S-Methyl-L-methionine [periplasm] → S-Methyl-L-methionine [cytoplasm] + H+ [cytoplasm] | several | - | - | -
Xanthosine transport via proton symport (periplasm) | H+ [periplasm] + Xanthosine [periplasm] ⇌ Xanthosine [cytoplasm] + H+ [cytoplasm] | several | - | - | -
uridine transport in via proton symport; reversible (periplasm) | H+ [periplasm] + Uridine [periplasm] ⇌ Uridine [cytoplasm] + H+ [cytoplasm] | several | - | - | -
Indole transport via proton symport; irreversible (periplasm) | Indole [cytoplasm] + H+ [cytoplasm] → H+ [periplasm] + Indole [periplasm] | several | - | ECBD_3193 | -
cytidine transport in via proton symport; reversible (periplasm) | H+ [periplasm] + Cytidine [periplasm] ⇌ Cytidine [cytoplasm] + H+ [cytoplasm] | several | - | - | -

Subsystem: Transport